SRR9206471.asm1 (Gibbons-Lab/2021_microbiome_course_data): Transport, Outer Membrane
Organism: an organism or community that the file does not name
38 reactions and 8 genes.
The model file names no subsystems; reactions are grouped by the subsystem or pathway that their identifiers have in BiGG, VMH, KEGG or MetaCyc, so a group may be only a fragment of its pathway.

- 1,4-alpha-D-glucan [extracellular space] -> 1,4-alpha-D-glucan [periplasm]. 1,4-alpha-D-glucan transport via diffusion (extracellular to periplasm) irreversible (EC 2.4.1.161), no gene assigned. MetaNetX MNXR94694.
- 2,5-diketo-D-gluconate [extracellular space] <-> 2,5-diketo-D-gluconate [periplasm]. 2 5 diketo D gluconate transport via diffusion  extracellular to periplasm, no gene assigned.
- 3-Methylbutanoic acid [extracellular space] <-> 3-Methylbutanoic acid [periplasm]. 3-methylbutanoic acid transport via diffusion (extracellular to periplasm), no gene assigned. MetaNetX MNXR94918.
- 4 Oxopentanoate [extracellular space] <-> 4 Oxopentanoate [periplasm]. 4 Oxopentanoate transport via diffusion, no gene assigned.
- Ampicillin [extracellular space] <-> Ampicillin [periplasm]. Ampicilin transport  extracellular, no gene assigned.
- Arsenate [extracellular space] <-> Arsenate [periplasm]. Arsenate transporter (extracellular to periplasm), no gene assigned. MetaNetX MNXR96076.
- L-Carnosine [extracellular space] <-> L-Carnosine [periplasm]. L Carnosine transport via diffusion  extracellular to periplasm, no gene assigned.
- Chloramphenicol [periplasm] + H+ [periplasm] -> Chloramphenicol [extracellular space] + H+ [cytosol]. Chloramphenicol transport via TolC system, encoded by k141_56_8 or (k141_37_71 and k141_41_16) or (k141_37_71 and k141_98_31) or (k141_37_71 and k141_41_17 and k141_98_31). MetaNetX MNXR96809.
- Carbon monoxide [extracellular space] <-> Carbon monoxide [periplasm]. Co transport via diffusion (extracellular to periplasm), spontaneous (no gene). MetaNetX MNXR96863.
- Copper [extracellular space] + H+ [periplasm] -> Copper [periplasm] + H+ [cytosol]. Cupper transport via ton system  extracellular, encoded by k141_136_133.
- Doxorubicin [periplasm] + H+ [periplasm] -> Doxorubicin [extracellular space] + H+ [cytosol]. Doxorubicin transport via TolC system, encoded by (k141_37_71 and k141_41_16) or (k141_37_71 and k141_98_31). MetaNetX MNXR97761.
- Fe(III)dicitrate [extracellular space] + H+ [periplasm] -> Fe(III)dicitrate [periplasm] + H+ [cytosol]. Ferric-dicitrate transport via ton system (extracellular), encoded by k141_136_133 or k141_150_118. MetaNetX MNXR99509.
- Fe-enterobactin [extracellular space] + H+ [periplasm] -> Fe-enterobactin [periplasm] + H+ [cytosol]. Fe-enterobactin transport via ton system (extracellular), encoded by k141_136_133 and k141_150_118. MetaNetX MNXR99549.
- Fusidic acid [periplasm] + H+ [periplasm] -> Fusidic acid [extracellular space] + H+ [cytosol]. Fusidic acid transport via TolC system, encoded by (k141_37_71 and k141_41_16) or (k141_37_71 and k141_98_31). MetaNetX MNXR99718.
- Bicarbonate [extracellular space] <-> Bicarbonate [periplasm]. Bicarbonate transport via diffusion (extracellular to periplasm), no gene assigned. Rhea 28695, 28696; MetaNetX MNXR100484.
- Heptanoate [extracellular space] -> Heptanoate [periplasm]. Heptanoate transport via diffusion  extracellular to periplasm, no gene assigned.
- Maltose [extracellular space] -> Maltose [periplasm]. MaltoseMaltotriose transport via diffusion (extracellular to periplasm) irreversible, no gene assigned. Rhea 33171, 33172; MetaNetX MNXR101364.
- M-Xylene [extracellular space] <-> M-Xylene [periplasm]. M xylene  outer membrane porin transport, no gene assigned. MetaNetX MNXR101794.
- 7 Phenylheptanoic acid [extracellular space] -> 7 Phenylheptanoic acid [periplasm]. 7 Phenylheptanoic acid transport via diffusion  extracellular to periplasm, no gene assigned.
- 6 Phenylhexanoic acid [extracellular space] -> 6 Phenylhexanoic acid [periplasm]. 6 Phenylhexanoic transport via diffusion  extracellular to periplasm, no gene assigned.
- 8 Phenyloctanoic acid [extracellular space] -> 8 Phenyloctanoic acid [periplasm]. 8 Phenyloctanoic acid transport via diffusion  extracellular to periplasm, no gene assigned.
- 5 phenylvaleric acid [extracellular space] -> 5 phenylvaleric acid [periplasm]. 5 Phenylvaleric acid transport via diffusion  extracellular to periplasm, no gene assigned.
- Pentanoate [extracellular space] <-> Pentanoate [periplasm]. Pentanoate transport via diffusion (extracellular to periplasm), no gene assigned. MetaNetX MNXR103320.
- P-methyltoluene [extracellular space] <-> P-methyltoluene [periplasm]. P xylene  outer membrane porin transport, no gene assigned. MetaNetX MNXR103388.
- 3 hydroxyheptanoic acid [periplasm] <-> 3 hydroxyheptanoic acid [extracellular space]. R 3 Hydroxy acid transport diffusion C70  extracellular to periplasm, no gene assigned.
- 3 Hydroxy 5 phenylpentanoic acic [periplasm] <-> 3 Hydroxy 5 phenylpentanoic acic [extracellular space]. R 3 Hydroxyphenyl acid transport diffusion C50  extracellularperiplasm, no gene assigned.
- 3 Hydroxy 6 phenylhexanoic acid [periplasm] <-> 3 Hydroxy 6 phenylhexanoic acid [extracellular space]. R 3 Hydroxyphenyl acid transport diffusion C60  extracellularperiplasm, no gene assigned.
- 3 Hydroxy 7 phenylheptanoic acid [periplasm] <-> 3 Hydroxy 7 phenylheptanoic acid [extracellular space]. R 3 Hydroxyphenyl acid transport diffusion C70  extracellularperiplasm, no gene assigned.
- 3 Hydroxy 8 phenyloctanoic acid [periplasm] <-> 3 Hydroxy 8 phenyloctanoic acid [extracellular space]. R 3 Hydroxyphenyl acid transport diffusion C80  extracellularperiplasm, no gene assigned.
- H+ [periplasm] + Salmochelin-S4-Fe-III [extracellular space] -> H+ [cytosol] + Salmochelin-S4-Fe-III [periplasm]. Salmochelin S4 Fe III transport via ton system extracellular, encoded by k141_150_114. MetaNetX MNXR104258.
- H+ [periplasm] + Siroheme [extracellular space] -> H+ [cytosol] + Siroheme [periplasm]. Siroheme ton dependend transport system  extracellular to periplasm, encoded by k141_136_133.
- 2 4 6 Trinitrotoluene [extracellular space] -> 2 4 6 Trinitrotoluene [periplasm]. Trinitrotoluene transport via diffusion  extracellular to periplasm  irreversible, no gene assigned.
- Toluene [extracellular space] <-> Toluene [periplasm]. Toluene  outer membrane porin transport, no gene assigned. MetaNetX MNXR104917.
- H+ [periplasm] + Tetracycline [periplasm] -> H+ [cytosol] + Tetracycline [extracellular space]. Tetracycline transport via TolC system, encoded by k141_56_8 or (k141_37_71 and k141_41_16) or (k141_37_71 and k141_98_31) or (k141_37_71 and k141_41_17 and k141_98_31). MetaNetX MNXR104977.
- Novobiocin [extracellular space] <-> Novobiocin [periplasm]. Novobiocin transport via diffusion (extracellular to periplasm), spontaneous (no gene). Rhea 35175, 35176; MetaNetX MNXR102008.
- H+ [periplasm] + Novobiocin [periplasm] -> H+ [cytosol] + Novobiocin [extracellular space]. Novobiocin transport via TolC system, encoded by (k141_37_71 and k141_41_16) or (k141_37_71 and k141_98_31). MetaNetX MNXR102009.
- Protoheme [periplasm] -> Protoheme [extracellular space]. Protoheme transport irreversible out via diffusion (periplasm to extracellular), no gene assigned. MetaNetX MNXR102625.
- H+ [periplasm] + Protoheme [extracellular space] -> H+ [cytosol] + Protoheme [periplasm]. Heme ton dependend transport system  extracellular to periplasm, encoded by k141_136_133.